formate assimilation into 5,10-methylenetetrahydrofolate in [Ruminococcus] lactaris ATCC 29176
Subsystem of Generated by homology with MetaCyc database (JunGeng/Microbiota-D3), a genome-scale metabolic model of [Ruminococcus] lactaris ATCC 29176. It holds 3 reactions and 2 genes.

1. formate--tetrahydrofolate ligase;formate:tetrahydrofolate ligase;formyltetrahydrofolate synthetase;formate:tetrahydropteroylpolyglutamate ligase;formate-tetrahydrofolate ligase, EC 6.3.4.3
   ATP + formate + H4PteGlun <=> ADP + FORMYL-THF-GLU-N + phosphate  (system)
   Genes: NQ541_RS06655 [WP_023923337.1]

2. methenyl tetrahydrofolate cyclohydrolase;methenyltetrahydrofolate cyclohydrolase;5,10-methenyltetrahydrofolate 5-hydrolase (decyclizing);5,10-methenyl-tetrahydropteroyl-[gamma-Glu] 5-hydrolase (decyclizing), EC 3.5.4.9
   5-10-METHENYL-THF-GLU-N + H2O <=> FORMYL-THF-GLU-N + H+  (system)
   Genes: folD [WP_005612227.1]

3. NADP-dependent methylene tetrahydrofolate dehydrogenase;NADP+-dependent methylenetetrahydrofolate dehydrogenase;NADP-dependent methylenetetrahydrofolate dehydrogenase;5,10-methylenetetrahydrofolate:NADP+ oxidoreductase, EC 1.5.1.5
   (-)CH2H4folate + NADP+ <=> 5-10-METHENYL-THF-GLU-N + NADPH  (system)
   Genes: folD [WP_005612227.1]